One subsystem of DF (cumbof/muODE), a genome-scale metabolic model of an organism or community that the file does not name: 6 reactions and 4 genes.

1. Dodecanoyl-[acyl-carrier-protein] hydrolase, EC 3.1.2.21
   H2O + Dodecanoyl-ACP → H+ + ACP + ddca  (cytosol)
   Genes: CP102279_1_1593 or CP102279_1_2232 or CP102279_1_2234 or CP102279_1_686
   KEGG R04014; MetaNetX MNXR108591

2. fatty-acyl-ACP hydrolase, EC 3.1.2.14
   H2O + Decanoyl-ACP → H+ + ACP + Decanoate  (cytosol)
   KEGG R08158; MetaNetX MNXR111735

3. fatty-acyl-ACP hydrolase, EC 3.1.2.14
   H2O + Myristoyl-ACP → H+ + ACP + Myristic acid  (cytosol)
   KEGG R08159; MetaNetX MNXR111736

4. fatty-acyl-ACP hydrolase, EC 3.1.2.14
   H2O + Octanoyl-ACP → H+ + ACP + octanoate  (cytosol)
   KEGG R08157; MetaNetX MNXR111734

5. fatty-acyl-ACP hydrolase, EC 3.1.2.14
   H2O + Octadecanoyl-ACP → H+ + ACP + ocdca  (cytosol)

6. RXN-9548, EC 3.1.2.14
   H2O + Stearoyl-[acyl-carrier protein] → H+ + ACP + ocdca  (cytosol)

Subsystem: mycobacterial sulfolipid biosynthesis